Nucleotide sugar metabolism in Enterococcus faecalis ATCC 27959
Subsystem of AGORA2 Enterococcus faecalis ATCC 27959, a genome-scale metabolic model of Enterococcus faecalis ATCC 27959, version 2.01. It holds 5 reactions and 10 genes.

1. CDP-3,6-dideoxy-D-glucose 2-epimerase (DDOGE)
   CDP-3,6-dideoxy-D-glucose ⇌ CDP-3,6-dideoxy-D-mannose  (cytosol)
   Genes: UOA_RS14090 or WP_002402063.1

2. Glucose-1-Phosphate Thymidylyltransferase (G1PTT), EC 2.7.7.24
   dTTP + D-Glucose 1-phosphate + H+ → dTDP-glucose(2-) + Diphosphate  (cytosol)
   Genes: UOA_RS11595 or WP_002364387.1

3. DTDPglucose 4, 6-Dehydratase (TDPGDH), EC 4.2.1.46
   dTDP-glucose(2-) → dTDP-4-dehydro-6-deoxy-alpha-D-glucose(2-) + H2O  (cytosol)
   Genes: WP_002356894.1 or UOA_RS11585

4. ADP:D-ribose-5-phosphate adenylyltransferase (R5PAT)
   ADP + H+ + alpha-D-Ribose 5-phosphate ⇌ ADPribose + phosphate  (cytosol)
   Genes: WP_002356917.1 or UOA_RS11490

5. ATP:D-ribose-5-phosphate 1-phosphotransferase (R5PPT)
   ATP + alpha-D-Ribose 5-phosphate ⇌ ADP + H+ + D-Ribose 1,5-bisphosphate  (cytosol)
   Genes: UOA_RS12620 or WP_002356618.1